Glycolysis / Gluconeogenesis in an organism or community that the file does not name
Subsystem of bin47.mdl (vicru93/Community-scale-metabolic-modelling-in-AD), a genome-scale metabolic model of an organism or community that the file does not name. It holds 7 reactions and 12 genes.
The model file names no subsystems; reactions are grouped by the subsystem or pathway that their identifiers have in BiGG, VMH, KEGG or MetaCyc, so a group may be only a fragment of its pathway.

reaction | equation | compartment | EC | gene rule | PMID
rxn00781_c0: D-Glyceraldehyde-3-phosphate:NAD+ oxidoreductase(phosphorylating) | NAD + Phosphate + Glyceraldehyde3-phosphate ⇌ NADH + H+ + 1,3-Bisphospho-D-glycerate | cytosol | 1.2.1.12, 1.2.1.59 | bin47.fa_assembly.RAST.CDS.1090_mRNA and bin47.fa_assembly.RAST.CDS.1090 | -
rxn01100_c0: ATP:3-phospho-D-glycerate 1-phosphotransferase | ATP + 3-Phosphoglycerate ⇌ ADP + 1,3-Bisphospho-D-glycerate | cytosol | 2.7.2.3 | bin47.fa_assembly.RAST.CDS.812 and bin47.fa_assembly.RAST.CDS.812_mRNA | -
rxn00747_c0: D-glyceraldehyde-3-phosphate aldose-ketose-isomerase | Glyceraldehyde3-phosphate ⇌ Glycerone-phosphate | cytosol | 5.3.1.1 | bin47.fa_assembly.RAST.CDS.587 and bin47.fa_assembly.RAST.CDS.587_mRNA | -
rxn01106_c0: 2-Phospho-D-glycerate 2,3-phosphomutase | 2-Phospho-D-glycerate ⇌ 3-Phosphoglycerate | cytosol | 5.4.2.11, 5.4.2.12, 5.4.2.1 | bin47.fa_assembly.RAST.CDS.422 and bin47.fa_assembly.RAST.CDS.422_mRNA | -
rxn00459_c0: 2-phospho-D-glycerate hydro-lyase (phosphoenolpyruvate-forming) | 2-Phospho-D-glycerate ⇌ H2O + Phosphoenolpyruvate | cytosol | 4.2.1.11 | bin47.fa_assembly.RAST.CDS.226_mRNA and bin47.fa_assembly.RAST.CDS.226 | -
rxn00148_c0: ATP:pyruvate 2-O-phosphotransferase | ADP + Phosphoenolpyruvate + H+ → ATP + Pyruvate | cytosol | 2.7.1.40 | bin47.fa_assembly.RAST.CDS.1083 and bin47.fa_assembly.RAST.CDS.1083_mRNA | -
rxn00011_c0: pyruvate:thiamin diphosphate acetaldehydetransferase (decarboxylating) | Pyruvate + TPP + H+ → 2-Hydroxyethyl-ThPP + CO2 | cytosol | 4.1.1.1, 1.2.4.1, 2.2.1.6 | - | -

Genes: bin47.fa_assembly.RAST.CDS.1083, bin47.fa_assembly.RAST.CDS.1083_mRNA, bin47.fa_assembly.RAST.CDS.1090_mRNA, bin47.fa_assembly.RAST.CDS.1090, bin47.fa_assembly.RAST.CDS.587, bin47.fa_assembly.RAST.CDS.587_mRNA, bin47.fa_assembly.RAST.CDS.812, bin47.fa_assembly.RAST.CDS.812_mRNA, bin47.fa_assembly.RAST.CDS.422, bin47.fa_assembly.RAST.CDS.422_mRNA, bin47.fa_assembly.RAST.CDS.226_mRNA, bin47.fa_assembly.RAST.CDS.226